One subsystem of iRH830_sap.smbl (St659/SodalisFBAEvolution), a genome-scale metabolic model of an organism or community that the file does not name: 14 reactions.
The model file names no subsystems; reactions are grouped by the subsystem or pathway that their identifiers have in BiGG, VMH, KEGG or MetaCyc, so a group may be only a fragment of its pathway.

1. Aconitase (half-reaction B, Isocitrate hydro-lyase), EC 4.2.1.3
   Cis-Aconitate + H2O <=> Isocitrate  (cytosol)

2. Aconitate hydratase, EC 4.2.1.3
   Citrate <=> Isocitrate  (cytosol)

3. Isocitrate dehydrogenase (NADP), EC 1.1.1.42
   Isocitrate + NADP+ <=> 2-Oxoglutarate + CO2 + NADPH  (cytosol)

4. 2-Oxogluterate dehydrogenase, EC 1.2.1.52, 1.2.4.2, 1.8.1.4
   2-Oxoglutarate + CoA + NAD+ => CO2 + NADH + Succinyl-CoA  (cytosol)

5. Succinyl-CoA synthetase (ADP-forming), EC 6.2.1.5
   ATP C10H12N5O13P3 + CoA + Succinate <=> ADP C10H12N5O10P2 + Phosphate + Succinyl-CoA  (cytosol)

6. Citrate synthase, EC 2.3.3.1, 2.3.3.16, 2.3.3.3
   Acetyl-CoA + H2O + Oxaloacetate => Citrate + CoA + H+  (cytosol)

7. Fumarate reductase
   Fumarate + Menaquinol 8 => Menaquinone 8 + Succinate  (cytosol)

8. Malate dehydrogenase (menaquinone 8 as acceptor)
   L-Malate + Menaquinone 8 => Menaquinol 8 + Oxaloacetate  (cytosol)

9. Malate dehydrogenase, EC 1.1.1.299, 1.1.1.37
   L-Malate + NAD+ <=> H+ + NADH + Oxaloacetate  (cytosol)

10. Succinate dehydrogenase, EC 1.3.5.1
   Ubiquinone-8 + Succinate => Fumarate + Ubiquinol-8  (cytosol)

11. Fumarate reductase, EC 1.3.99.1
   2-Demethylmenaquinol 8 + Fumarate => 2-Demethylmenaquinone 8 + Succinate  (cytosol)

12. Succinate dehydrogenase
   FAD + Succinate => FADH2 + Fumarate  (cytosol)

13. Fumarase, EC 4.2.1.2
   Fumarate + H2O <=> L-Malate  (cytosol)

14. Malate dehydrogenase (ubiquinone 8 as acceptor)
   L-Malate + Ubiquinone-8 => Oxaloacetate + Ubiquinol-8  (cytosol)

Subsystem: Citric Acid Cycle